# Cardiolipin Biosynthesis CL(15:0/15:0/i-15:0/16:0) (SMP0278923)

Organism: Mus musculus
Category: Metabolite Pathway / Metabolic

## Summary
Cardiolipin (CL) is an important component of the inner mitochondrial membrane where it constitutes about 20% of the total lipid composition. It is essential for the optimal function of numerous enzymes that are involved in mitochondrial energy metabolism (Wikipedia). Cardiolipin biosynthesis occurs mainly in the mitochondria, but there also exists an alternative synthesis route for CDP-diacylglycerol that takes place in the endoplasmic reticulum. This second route may supplement this pathway. All membrane-localized enzymes are coloured dark green in the image. First, dihydroxyacetone phosphate (or glycerone phosphate) from glycolysis is used by the cytosolic enzyme glycerol-3-phosphate dehydrogenase [NAD(+)] to synthesize sn-glycerol 3-phosphate. Second, the mitochondrial outer membrane enzyme glycerol-3-phosphate acyltransferase esterifies an acyl-group to the sn-1 position of sn-glycerol 3-phosphate to form 1-acyl-sn-glycerol 3-phosphate (lysophosphatidic acid or LPA). Third, the enzyme 1-acyl-sn-glycerol-3-phosphate acyltransferase converts LPA into phosphatidic acid (PA or 1,2-diacyl-sn-glycerol 3-phosphate) by esterifying an acyl-group to the sn-2 position of the glycerol backbone. PA is then transferred to the inner mitochondrial membrane to continue cardiolipin synthesis. Fourth, magnesium-dependent phosphatidate cytidylyltransferase catalyzes the conversion of PA into CDP-diacylglycerol. Fifth, CDP-diacylglycerol--glycerol-3-phosphate 3-phosphatidyltransferase synthesizes phosphatidylglycerophosphate (PGP). Sixth, phosphatidylglycerophosphatase and protein-tyrosine phosphatase dephosphorylates PGP to form phosphatidylglycerol (PG). Last, cardiolipin synthase catalyzes the synthesis of cardiolipin by transferring a phosphatidyl group from a second CDP-diacylglycerol to PG. It requires a divalent metal cation cofactor.

## References
PMID 3027100, PMID 3755721, PMID 3015943, PMID 1721057, PMID 16682971, PMID 16141072